GCA_900200035.1 (dienerlab/2026_strain_course): glyphosate degradation II
Organism: an organism or community that the file does not name
5 reactions.

1. glycine:oxygen oxidoreductase (deaminating) (rxn00269_c0), EC 1.4.3.3, 1.4.3.19
   H2O + O2 + Glycine -> NH3 + H2O2 + Glyoxalate  (cytosol)
   KEGG R00366; MetaNetX MNXR100352

2. D-alanine:oxygen oxidoreductase (deaminating) (rxn04092_c0), EC 1.4.3.3, 1.4.3.19
   H2O + O2 + D-Alanine -> NH3 + Pyruvate + H2O2  (cytosol)
   KEGG R05861; MetaNetX MNXR97134

3. sarcosine:oxygen oxidoreductase (deaminating) (rxn04093_c0), EC 1.4.3.3, 1.4.3.19
   H2O + O2 + Sarcosine -> H2O2 + Glyoxalate + Methanamine  (cytosol)
   KEGG R05862; MetaNetX MNXR109895

4. N-ethylglycine:oxygen oxidoreductase (deaminating) (rxn04094_c0), EC 1.4.3.3, 1.4.3.19
   H2O + O2 + N-Ethylglycine -> H2O2 + Glyoxalate + Ethylamine  (cytosol)
   KEGG R05863; MetaNetX MNXR109896

5. glycine oxidase (rxn23045_c0), EC 1.4.3.3, 1.4.3.19
   O2 + Glycine -> H+ + H2O2 + Iminoglycine  (cytosol)